Lysine degradation in Streptomyces avermitilis (strain ATCC 31267 / DSM 46492 / JCM 5070 / NCIMB 12804 / NRRL 8165 / MA-4680)
Subsystem of Path2Models BMID000000141877, a genome-scale metabolic model of Streptomyces avermitilis (strain ATCC 31267 / DSM 46492 / JCM 5070 / NCIMB 12804 / NRRL 8165 / MA-4680). It holds 14 reactions and 46 genes.
The model assigns no subsystems; reactions are grouped by the KEGG pathway of their KEGG reaction, so a group may be only a fragment of its pathway. Arrows are two-way because the pipeline did not curate directions.

reaction | equation | compartment | EC | gene rule | PMID
MNXR1863_i: (S)-3-Hydroxybutanoyl-CoA hydro-lyase | H2O + crotonoyl-CoA(4-) <-> (S)-3-hydroxybutanoyl-CoA(4-) | intracellular | 4.2.1.-, 4.2.1.116, 4.2.1.17, 4.2.1.55 | SAVERM_RS06695 [SAV_1245] or SAVERM_RS08890 [SAV_1680] or SAVERM_RS19955 [SAV_3863] or SAVERM_RS31925 [SAV_6203] or SAVERM_RS04075 [SAV_717] or SAVERM_RS37070 [SAV_7216] or MetaCyc_GJU1_497_MONOMER or MetaCyc_GJU1_641_MONOMER or MetaCyc_GJU1_1676_MONOMER or MetaCyc_GJU1_2807_MONOMER or MetaCyc_GJU1_3144_MONOMER or MetaCyc_GJU1_3351_MONOMER or MetaCyc_GJU1_3838_MONOMER or MetaCyc_GJU1_3858_MONOMER or MetaCyc_GJU1_6509_MONOMER | -
MNXR2899_i: (S)-3-Hydroxybutanoyl-CoA:NAD+ oxidoreductase | H(+) + NADH(2-) + acetoacetyl-CoA(4-) <-> (S)-3-hydroxybutanoyl-CoA(4-) + NAD(+) | intracellular | 1.1.1.157, 1.1.1.211, 1.1.1.35 | SAVERM_RS08890 [SAV_1680] or SAVERM_RS14915 [SAV_2870] or SAVERM_RS22540 [SAV_4359] or SAVERM_RS34655 [SAV_6748] | -
MNXR4761_i: N6-(L-1,3-Dicarboxypropyl)-L-lysine:NAD+ oxidoreductase (L-lysine-forming) | H2O + L-saccharopine + NAD(+) <-> H(+) + NADH(2-) + 2-oxoglutarate + L-lysinium(1+) | intracellular | 1.5.1.7 | SAVERM_RS09435 [SAV_1788] | -
MNXR4762_i: N6-(L-1,3-Dicarboxypropyl)-L-lysine:NADP+ oxidoreductase (L-lysine-forming) | H2O + L-saccharopine + NADP(+) <-> H(+) + 2-oxoglutarate + NADPH + L-lysinium(1+) | intracellular | 1.5.1.7, 1.5.1.8 | SAVERM_RS09435 [SAV_1788] | -
MNXR3346_i: L-lysine carboxy-lyase (cadaverine-forming) | H(+) + L-lysinium(1+) <-> CO(2) + cadaverine | intracellular | 4.1.1.18 | MetaCyc_GJU1_3522_MONOMER | -
MNXR48472_i: 2-Oxoadipate:lipoamde 2-oxidoreductase(decarboxylating and acceptor-succinylating) | 2 H(+) + 2-oxoadipate(2-) + Enzyme N6-(lipoyl)lysine <-> CO(2) + [Dihydrolipoyllysine-residue succinyltransferase] S-glutaryldihydrolipoyllysine | intracellular | 1.2.4.2 | SAVERM_RS15455 [SAV_2972] | -
MNXR15077_i: Glutaryl-CoA:dihydrolipoamide S-succinyltransferase | dihydrolipoylprotein + glutaryl-CoA(5-) <-> CoA + [Dihydrolipoyllysine-residue succinyltransferase] S-glutaryldihydrolipoyllysine | intracellular | 2.3.1.61 | sucB [SAV_6022] | -
MNXR58248_i: Glutaryl-CoA:(acceptor) 2,3-oxidoreductase (decarboxylating) | CO(2) + crotonoyl-CoA(4-) + a reduced electron-transfer flavoprotein <-> Electron-transferring flavoprotein + glutaryl-CoA(5-) | intracellular | 1.3.8.6, 1.3.99.7 | SAVERM_RS07205 [SAV_1347] or SAVERM_RS33630 [SAV_6542] or SAVERM_RS04085 [SAV_719] | -
MNXR6959_i: 4-Trimethylammoniobutanal:NAD+ 1-oxidoreductase | H2O + NAD(+) + 4-trimethylammoniobutanal <-> 2 H(+) + NADH(2-) + 4-(trimethylammonio)butanoate | intracellular | 1.2.1.3, 1.2.1.47 | SAVERM_RS06420 [SAV_1187] or SAVERM_RS13450 [SAV_2579] or SAVERM_RS17320 [SAV_3347] or SAVERM_RS24010 [SAV_4650] or SAVERM_RS33890 [SAV_6595] or exaC [SAV_7177] | -
MNXR410_i: Butanoyl-CoA:(acceptor) 2,3-oxidoreductase | H(+) + NADH(2-) + crotonoyl-CoA(4-) <-> butanoyl-CoA + NAD(+) | intracellular | 1.3.1.44, 1.3.8.1, 1.3.99.2 | SAVERM_RS07365 [SAV_1381] or SAVERM_RS27255 [SAV_5280] or SAVERM_RS33985 [SAV_6614] or MetaCyc_GJU1_1923_MONOMER or MetaCyc_GJU1_2911_MONOMER | -
MNXR9231_i: butanoyl-CoA:NADP+ 2,3-oxidoreductase | H(+) + crotonoyl-CoA(4-) + NADPH <-> butanoyl-CoA + NADP(+) | intracellular | 1.3.1.86 | - | -
MNXR32776_i: N6-(L-1,3-Dicarboxypropyl)-L-lysine:NAD+ oxidoreductase | H2O + L-saccharopine + NAD(+) <-> H(+) + NADH(2-) + allysine zwitterion + L-glutamate | intracellular | 1.5.1.9 | MetaCyc_GJU1_1798_MONOMER or MetaCyc_GJU1_1799_MONOMER | -
MNXR341_i: Acetyl-CoA:acetyl-CoA C-acetyltransferase | CoA + acetoacetyl-CoA(4-) <-> 2 acetyl-CoA(4-) | intracellular | 2.3.1.16, 2.3.1.9 | SAVERM_RS06680 [SAV_1242] or SAVERM_RS07380 [SAV_1384] or SAVERM_RS08895 [SAV_1681] or SAVERM_RS14845 [SAV_2856] or SAVERM_RS18145 [SAV_3512] or SAVERM_RS30120 [SAV_5842] or SAVERM_RS31905 [SAV_6199] | -
MNXR59624_i: R04313 | 2 H2O + Protein N6,N6,N6-trimethyl-L-lysine <-> N(6),N(6),N(6)-trimethyl-L-lysine + 2 protein polypeptide chain | intracellular | 3.4.-.- | SAVERM_RS35245 [SAV_6858] | -

Genes: SAVERM_RS08890, SAVERM_RS14915, SAVERM_RS22540, SAVERM_RS34655, SAVERM_RS06695, SAVERM_RS19955, SAVERM_RS31925, SAVERM_RS04075, SAVERM_RS37070, MetaCyc_GJU1_497_MONOMER, MetaCyc_GJU1_641_MONOMER, MetaCyc_GJU1_1676_MONOMER, MetaCyc_GJU1_2807_MONOMER, MetaCyc_GJU1_3144_MONOMER, MetaCyc_GJU1_3351_MONOMER, MetaCyc_GJU1_3838_MONOMER, MetaCyc_GJU1_3858_MONOMER, MetaCyc_GJU1_6509_MONOMER, SAVERM_RS06680, SAVERM_RS07380, SAVERM_RS08895, SAVERM_RS14845, SAVERM_RS18145, SAVERM_RS30120, SAVERM_RS31905, SAVERM_RS09435, SAVERM_RS35245, SAVERM_RS15455, SAVERM_RS07205, SAVERM_RS33630, SAVERM_RS04085, SAVERM_RS06420, SAVERM_RS13450, SAVERM_RS17320, SAVERM_RS24010, SAVERM_RS33890, exaC, sucB, SAVERM_RS07365, SAVERM_RS27255, SAVERM_RS33985, MetaCyc_GJU1_1923_MONOMER, MetaCyc_GJU1_2911_MONOMER, MetaCyc_GJU1_1798_MONOMER, MetaCyc_GJU1_1799_MONOMER, MetaCyc_GJU1_3522_MONOMER